Glucosinolate biosynthesis in Candidatus Carsonella ruddii PC isolate NHV
Subsystem of Path2Models BMID000000142155, a genome-scale metabolic model of Candidatus Carsonella ruddii PC isolate NHV. It holds 3 reactions and 1 gene.
The model assigns no subsystems; reactions are grouped by the KEGG pathway of their KEGG reaction, so a group may be only a fragment of its pathway. Arrows are two-way because the pipeline did not curate directions.

- 3-methyl-2-oxobutanoate + L-glutamate <-> L-valine zwitterion + 2-oxoglutarate in the intracellular. L-Valine:2-oxoglutarate aminotransferase (EC 2.6.1.42, 2.6.1.6), encoded by A357_0203.
- 2-oxoglutarate + L-isoleucine zwitterion <-> (S)-3-methyl-2-oxovalerate + L-glutamate in the intracellular. L-Isoleucine:2-oxoglutarate aminotransferase (EC 2.6.1.42, 2.6.1.67), encoded by A357_0203.
- 4-methyl-2-oxopentanoate + L-glutamate <-> L-leucine zwitterion + 2-oxoglutarate in the intracellular. L-Leucine:2-oxoglutarate aminotransferase (EC 2.6.1.42, 2.6.1.6, 2.6.1.67), encoded by A357_0203.